Galactose metabolism in Caldibacillus thermoamylovorans
Subsystem of Bacillus_thermoamylovorans (opencobra/cobratoolbox), a genome-scale metabolic model of Caldibacillus thermoamylovorans. It holds 10 reactions and 12 genes.

- H2O + Lactose 6-phosphate => 6-Phospho-D-galactose + beta D-glucose in the cytosol. 6-phospho-beta-galactosidase, encoded by g.239847.CDS.875.
- 6-Phospho-D-galactose <=> D-Tagatose 6-phosphate in the cytosol. galactose-6-phosphate isomerase, encoded by g.239847.CDS.979.
- 2-Dehydro-3-deoxy-D-galactonate 6-phosphate <=> pyruvate + Glyceraldehyde 3-phosphate in the cytosol. 2-dehydro-3-deoxy-6-phosphogalactonate aldolase (EC 4.1.2.21, 4.1.2.55), encoded by g.239847.CDS.170.
- D-Tagatose 1,6-biphosphate <=> Dihydroxyacetone phosphate + Glyceraldehyde 3-phosphate in the cytosol. Tagatose-bisphosphate aldolase (EC 4.1.2.40), encoded by g.239847.CDS.3286.
- H2O + Lactose => D-glucose + D-Galactose in the cytosol. b-galactosidase (EC 3.2.1.108, 3.2.1.23), encoded by (g.239847.CDS.683 or g.239847.CDS.150 or g.239847.CDS.1694) or (g.239847.CDS.1694 or g.239847.CDS.150 or g.239847.CDS.683).
- ATP + D-Galactose => H+ + ADP + (2R,3R,4S,5R,6R)-3,4,5-trihydroxy-6-(hydroxymethyl)oxan-2-yl phosphate in the cytosol. galactokinase, encoded by g.239847.CDS.61.
- H+ + UTP + (2R,3R,4S,5R,6R)-3,4,5-trihydroxy-6-(hydroxymethyl)oxan-2-yl phosphate <=> Diphosphate + UDP-D-galactose(2-) in the cytosol. galactose-1-phosphate uridylyltransferase (EC 2.7.7.10, 2.7.7.64), encoded by g.239847.CDS.723.
- UDPglucose <=> UDP-D-galactose(2-) in the cytosol. UDPglucose 4-epimerase (EC 5.1.3.2), encoded by g.239847.CDS.660 or g.239847.CDS.1134.
- UDPglucose + (2R,3R,4S,5R,6R)-3,4,5-trihydroxy-6-(hydroxymethyl)oxan-2-yl phosphate <=> D-Glucose 1-phosphate + UDP-D-galactose(2-) in the cytosol. UDPglucose--hexose-1-phosphate uridylyltransferase (EC 2.7.7.12), no gene assigned.
- H+ + UTP + D-Glucose 1-phosphate <=> Diphosphate + UDPglucose in the cytosol. UTP-glucose-1-phosphate uridylyltransferase, encoded by g.239847.CDS.3469.

Genes: g.239847.CDS.875, g.239847.CDS.170, g.239847.CDS.979, g.239847.CDS.61, g.239847.CDS.723, g.239847.CDS.3469, g.239847.CDS.683, g.239847.CDS.150, g.239847.CDS.1694, g.239847.CDS.3286, g.239847.CDS.660, g.239847.CDS.1134